Citrate cycle (TCA cycle) in an organism or community that the file does not name
Subsystem of TBepi2754 (joshamilton/Hamilton_acI_2017), a genome-scale metabolic model of an organism or community that the file does not name. It holds 10 reactions and 8 genes.
The model file names no subsystems; reactions are grouped by the subsystem or pathway that their identifiers have in BiGG, VMH, KEGG or MetaCyc, so a group may be only a fragment of its pathway.

1. Isocitrate:NADP+ oxidoreductase (decarboxylating), EC 1.1.1.42
   Isocitrate ⇌ Oxalosuccinate  (cytosol)
   Genes: TBepi2754_CDS_1616

2. Oxalosuccinate:NADP+ oxidoreductase (decarboxylating), EC 1.1.1.42, 4.1.1.-
   Oxalosuccinate → 2-Oxoglutarate  (cytosol)
   Genes: TBepi2754_CDS_1616

3. 2-Oxoglutarate:Thiamin diphosphate 2-oxidoreductase(decarboxylating, EC 1.2.4.2
   2-Oxoglutarate + TPP → 3-Carboxy-1-hydroxypropyl-ThPP  (cytosol)
   Genes: TBepi2754_CDS_2047

4. 3-Carboxy-1-hydroxypropyl-ThPP:lipoamde, EC 1.2.4.2
   Lipoamide + 3-Carboxy-1-hydroxypropyl-ThPP ⇌ TPP + S-Succinyldihydrolipoamide  (cytosol)
   Genes: TBepi2754_CDS_2047

5. (S)-malate:NAD+ oxidoreductase, EC 1.1.1.299, 1.1.1.37
   L-Malate ⇌ Oxaloacetate  (cytosol)
   Genes: TBepi2754_CDS_1617

6. Citrate oxaloacetate-lyase ((pro-3S)-CH2COO- -> acetyl-CoA), EC 2.3.3.1, 2.3.3.16, 2.3.3.3
   Oxaloacetate → Citrate  (cytosol)
   Genes: TBepi2754_CDS_1725

7. citrate hydro-lyase, EC 4.2.1.3, 4.2.1.4
   Citrate ⇌ cis-Aconitate  (cytosol)
   Genes: unknown gene and TBepi2754_CDS_2575

8. isocitrate hydro-lyase, EC 4.2.1.3
   Isocitrate ⇌ cis-Aconitate  (cytosol)
   Genes: unknown gene and TBepi2754_CDS_2575

9. (S)-Malate hydro-lyase, EC 4.2.1.2
   L-Malate ⇌ Fumarate  (cytosol)
   Genes: TBepi2754_CDS_2240

10. Succinate:CoA ligase (ADP-forming), EC 6.2.1.5
   Succinate ⇌ Succinyl-CoA  (cytosol)
   Genes: TBepi2754_CDS_1624 and TBepi2754_CDS_1623

Genes: TBepi2754_CDS_1616, TBepi2754_CDS_1617, TBepi2754_CDS_2575, TBepi2754_CDS_2047, TBepi2754_CDS_2240, TBepi2754_CDS_1725, TBepi2754_CDS_1624, TBepi2754_CDS_1623